A KEGG organism pathway
Organism: Citrobacter sp. CRE-46 (Prokaryotes > Bacteria > Enterobacteria > Citrobacter)
Projected from a reference pathway through KEGG orthologs, so not all of it need apply to this organism.
Only part of this genome's gene assignments is listed here.

[Interactions and regulation (reference wiring, genes placed by orthology)]
* AN232_11610 [ptsI] activates AN232_12965 [fruB] by phosphorylation.
* AN232_12965 [fruB] activates AN232_04825 [fruA] group (AN232_04825 [fruA], AN232_12975 [fruA], AN232_04820 [fruAb], AN232_04815 [fruB]) by phosphorylation.
* D-Glucose is linked to the complex of AN232_11605 [crr] + AN232_20145 [ptsG] (relation type not given).
* The complex of AN232_11605 [crr] + AN232_20145 [ptsG] is linked to D-Glucose 6-phosphate (relation type not given).
* D-Mannose is linked to the complex of AN232_16190 [manZ] + AN232_16195 [manY] + AN232_16200 [manX] (relation type not given).
* The complex of AN232_16190 [manZ] + AN232_16195 [manY] + AN232_16200 [manX] is linked to D-Mannose 6-phosphate (relation type not given).
* AN232_12970 [fruK] is linked to beta-D-Fructose 1,6-bisphosphate (relation type not given).
* N-Acetyl-D-glucosamine is linked to AN232_22980 [nagE] (relation type not given).
* AN232_22980 [nagE] is linked to N-Acetyl-D-glucosamine 6-phosphate (relation type not given).
* Maltose/D-Glucose is linked to the complex of AN232_09535 [malX]/AN232_18470 [malX] + AN232_11605 [crr] (relation type not given).
* The complex of AN232_09535 [malX]/AN232_18470 [malX] + AN232_11605 [crr] is linked to Maltose 6'-phosphate/D-Glucose 6-phosphate (relation type not given).
* Fructoselysine/Glucoselysine is linked to AN232_00440 [gfrC] (relation type not given).
* AN232_00440 [gfrC] is linked to Fructoselysine 6-phosphate/Glucoselysine-6-phosphate (relation type not given).
* Sucrose is linked to AN232_10775 [scrA] (relation type not given).
* AN232_10775 [scrA] is linked to Sucrose 6-phosphate (relation type not given).
* Arbutin/Salicin/Cellobiose is linked to the complex of AN232_09890 [ascF] + AN232_11605 [crr] (relation type not given).
* The complex of AN232_09890 [ascF] + AN232_11605 [crr] is linked to Arbutin 6-phosphate/Salicin 6-phosphate/6-Phospho-beta-D-glucosyl-(1,4)-D-glucose (relation type not given).
* N-Acetyl-D-galactosamine is linked to the complex of AN232_07595 [agaV] + AN232_07585 [agaE] + AN232_07590 [agaW] + AN232_07580 [agaF] (relation type not given).
* The complex of AN232_07595 [agaV] + AN232_07585 [agaE] + AN232_07590 [agaW] + AN232_07580 [agaF] is linked to N-Acetyl-D-galactosamine 6-phosphate (relation type not given).
* D-Galactosamine is linked to AN232_07580 [agaF] (relation type not given).
* AN232_07580 [agaF] is linked to D-Galactosamine 6-phosphate (relation type not given).
* alpha,alpha-Trehalose is linked to the complex of AN232_01105 [treB] + AN232_11605 [crr] (relation type not given).
* The complex of AN232_01105 [treB] + AN232_11605 [crr] is linked to alpha,alpha'-Trehalose 6-phosphate (relation type not given).
* N-Acetylmuramate is linked to AN232_11605 [crr] (relation type not given).
* AN232_11605 [crr] is linked to N-Acetylmuramic acid 6-phosphate (relation type not given).
* D-Sorbitol is linked to the complex of srlE + AN232_09945 [srlB] + srlA (relation type not given).
* The complex of srlE + AN232_09945 [srlB] + srlA is linked to Sorbitol 6-phosphate (relation type not given).
* 2-Amino-2-deoxy-D-gluconate is linked to the complex of AN232_04665 [dgaB] + AN232_04660 [dgaA] + AN232_04670 [dgaC] (relation type not given).
* The complex of AN232_04665 [dgaB] + AN232_04660 [dgaA] + AN232_04670 [dgaC] is linked to D-Glucosaminate-6-phosphate (relation type not given).
* Mannitol is linked to cmtB/AN232_05215 [mtlA]/AN232_08670 [mtlA] (relation type not given).
* cmtB/AN232_05215 [mtlA]/AN232_08670 [mtlA] is linked to D-Mannitol 1-phosphate (relation type not given).
* Ascorbate is linked to the complex of AN232_01585 [ulaA] + AN232_01575 [ulaC] + AN232_01580 [ulaB] (relation type not given).
* The complex of AN232_01585 [ulaA] + AN232_01575 [ulaC] + AN232_01580 [ulaB] is linked to L-Ascorbate 6-phosphate (relation type not given).
* Cellobiose/Chitobiose is linked to the complex of AN232_00375 [celB]/AN232_19330 [celB] + AN232_02990 [celA]/AN232_19335 [celA] + AN232_02995 [celC]/AN232_19325 [celC] (relation type not given).
* The complex of AN232_00375 [celB]/AN232_19330 [celB] + AN232_02990 [celA]/AN232_19335 [celA] + AN232_02995 [celC]/AN232_19325 [celC] is linked to N,N'-Diacetylchitobiose 6'-phosphate/6-Phospho-beta-D-glucosyl-(1,4)-D-glucose (relation type not given).

[Genes]
* AN232_12970: 1-phosphofructokinase [K00882; EC 2.7.1.56]
* AN232_07580: N-acetylgalactosamine PTS system EIIA component [K02744; EC 2.7.1.-]
* AN232_07595: N-acetylgalactosamine PTS system EIIB component [K02745; EC 2.7.1.-]
* AN232_07590: N-acetylgalactosamine PTS system EIIC component [K02746]
* AN232_07585: N-acetylgalactosamine PTS system EIID component [K02747]
* AN232_09890: PTS cellobiose/arbutin/salicin transporter subunit IIBC [K02753; EC 2.7.1.-]
* AN232_02995: PTS lactose/cellobiose transporter subunit IIA [K02759; EC 2.7.1.196, 2.7.1.205]
* AN232_19325: PTS N N'-diacetylchitobiose transporter subunit IIA [K02759; EC 2.7.1.196, 2.7.1.205]
* AN232_02990: PTS sugar transporter subunit IIB [K02760; EC 2.7.1.196, 2.7.1.205]
* AN232_19335: PTS sugar transporter subunit IIB [K02760; EC 2.7.1.196, 2.7.1.205]
* AN232_00375: PTS sugar transporter subunit IIC [K02761]
* AN232_19330: PTS N,N'-diacetylchitobiose transporter subunit IIC [K02761]
* AN232_04815: PTS fructose transporter subunit IIA [K02768; EC 2.7.1.202]
* AN232_04820: PTS fructose transporter subunit IIB [K02769; EC 2.7.1.202]
* AN232_04825: PTS fructose transporter subunit IIC [K02770; EC 2.7.1.202]
* AN232_12975: PTS fructose transporter subunit IIBC [K02770; EC 2.7.1.202]
* AN232_11605: glucose-specific phosphotransferase enzyme IIA component [K02777; EC 2.7.1.-]
* AN232_20145: PTS glucose transporter subunit IIBC [K02779; EC 2.7.1.199]
* AN232_09945: PTS glucitol/sorbitol transporter subunit IIA [K02781; EC 2.7.1.198]
* srlE (AN232_09950): PTS glucitol/sorbitol transporter subunit IIB [K02782; EC 2.7.1.198]
* srlA (AN232_09955): PTS glucitol/sorbitol transporter subunit IIC [K02783]
* AN232_09535: PTS glucose transporter subunit IIB [K02791; EC 2.7.1.199, 2.7.1.208]
* AN232_18470: PTS sugar transporter subunit IIBC [K02791; EC 2.7.1.199, 2.7.1.208]
* AN232_16200: PTS mannose transporter subunit IIAB [K02794; EC 2.7.1.191]
* AN232_16195: mannose PTS system EIIC component [K02795]
* AN232_16190: mannose PTS system EIID component [K02796]
* cmtB (AN232_08665): PTS mannitol transporter subunit IIA [K02798; EC 2.7.1.197]
* AN232_05215: PTS mannitol transporter subunit IICBA [K02800; EC 2.7.1.197]
* AN232_08670: PTS mannitol transporter subunit IICBA [K02800; EC 2.7.1.197]
* AN232_22980: PTS N-acetyl glucosamine transporter subunit IIABC [K02804; EC 2.7.1.193]
* AN232_10775: PTS sugar transporter subunit IIC [K02810; EC 2.7.1.211]
* AN232_01105: PTS trehalose transporter subunit IIBC [K02819; EC 2.7.1.201]
* AN232_01575: PTS ascorbate transporter subunit IIA [K02821; EC 2.7.1.194]
* AN232_01580: PTS ascorbate transporter subunit IIB [K02822; EC 2.7.1.194]
* AN232_01585: ascorbate PTS system EIIC component [K03475]
* AN232_11610: phosphoenolpyruvate-protein phosphotransferase PtsI [K08483; EC 2.7.3.9]
* AN232_09250: phosphoenolpyruvate-protein phosphotransferase PtsP [K08484; EC 2.7.3.9]
* AN232_12965: bifunctional PTS fructose transporter subunit IIA/HPr protein [K11183; EC 2.7.1.202]
* AN232_04660: PTS fructose transporter subunit IIA [K17464; EC 2.7.1.203]
* AN232_04665: PTS sugar transporter [K17465; EC 2.7.1.203]
* AN232_04670: PTS sugar transporter subunit IIC [K17466]
* AN232_00440: PTS mannose/fructose/sorbose/N-acetylgalactosamine transporter subunit IIC [K19508]

Name of this pathway: Phosphotransferase system (PTS) - Citrobacter sp. CRE-46
KEGG pathway cie02060
Class: Environmental Information Processing > Membrane transport
